One subsystem of AGORA2 Prevotella denticola DSM20614, a genome-scale metabolic model of Prevotella denticola DSM20614, version 2.01: 6 reactions and 6 genes.
Reactions are grouped by the subsystem they have in other AGORA2 strains.

- ATP + Thiamin → AMP + H+ + Thiamine diphosphate in the cytoplasm. Thiamin Pyrophosphokinase (Ec 2.7.6.2), encoded by g.207238.CDS.2504. KEGG R00619; MetaNetX MNXR104886.
- H2O + Thiamin → 4-Amino-5-hydroxymethyl-2-methylpyrimidine + 4-Methyl-5-(2-hydroxyethyl)-thiazole + H+ in the cytoplasm. thiaminase (EC 3.5.99.2), encoded by g.207238.CDS.567 or g.207238.CDS.253. MetaNetX MNXR5106.
- 4-Amino-5-hydroxymethyl-2-methylpyrimidine + ATP → 4-Amino-2-methyl-5-phosphomethylpyrimidine + ADP + H+ in the cytoplasm. hydroxymethylpyrimidine kinase (ATP) (EC 2.7.1.49), encoded by g.207238.CDS.1768. MetaNetX MNXR2985.
- 4-Amino-2-methyl-5-phosphomethylpyrimidine + ATP → 2-Methyl-4-amino-5-hydroxymethylpyrimidine diphosphate + ADP in the cytoplasm. phosphomethylpyrimidine kinase (EC 2.7.4.7), encoded by g.207238.CDS.1768. MetaNetX MNXR69768.
- 2-Methyl-4-amino-5-hydroxymethylpyrimidine diphosphate + 4-Methyl-5-(2-phosphoethyl)-thiazole + H+ → Diphosphate + Thiamin monophosphate in the cytoplasm. thiamine-phosphate diphosphorylase (EC 2.5.1.3), encoded by g.207238.CDS.2576. MetaNetX MNXR55960.
- ATP + Thiamin monophosphate → ADP + Thiamine diphosphate in the cytoplasm. thiamine-phosphate kinase (EC 2.7.4.16), encoded by g.207238.CDS.742.

Subsystem: Thiamine metabolism